2'-deoxy-alpha-D-ribose 1-phosphate degradation in an organism or community that the file does not name
Subsystem of GCA_014131695.1 (dienerlab/2026_strain_course), a genome-scale metabolic model of an organism or community that the file does not name. It holds 6 reactions and 5 genes.

- Ribose 1-phosphate <=> ribose-5-phosphate in the cytosol. D-Ribose 1,5-phosphomutase (EC 5.4.2.2), encoded by CP036346_1_1524 or CP036346_1_2139.
- NAD + CoA + Butanal <=> H+ + NADH + Butyryl-CoA in the cytosol. butanal:NAD+ oxidoreductase (CoA-acylating) (EC 1.2.1.10), encoded by CP036346_1_2607.
- deoxyribose-1-phosphate <=> deoxyribose-5-phosphate in the cytosol. 2-Deoxy-D-ribose 1-phosphate 1,5-phosphomutase (EC 5.4.2.7), encoded by CP036346_1_1524.
- deoxyribose-5-phosphate <=> Acetaldehyde + Glyceraldehyde3-phosphate in the cytosol. 2-deoxy-D-ribose-5-phosphate acetaldehyde-lyase (D-glyceraldehyde-3-phosphate-forming) (EC 4.1.2.4), encoded by CP036346_1_1773 or CP036346_1_801.
- NAD + CoA + Acetaldehyde <=> H+ + NADH + Acetyl-CoA in the cytosol. acetaldehyde:NAD+ oxidoreductase (CoA-acetylating) (EC 1.2.1.10), encoded by CP036346_1_2607.
- Ribose 1-phosphate <=> alpha-D-Ribose 5-phosphate in the cytosol. D-Ribose 1,5-phosphomutase (EC 5.4.2.2), encoded by CP036346_1_1524 or CP036346_1_2139.

Genes: CP036346_1_2607, CP036346_1_1524, CP036346_1_2139, CP036346_1_1773, CP036346_1_801